One subsystem of Model Exported from COBRA Toolbox (emilpaulitz/PCM), a genome-scale metabolic model of an organism or community that the file does not name: 11 reactions and 33 genes.

1. D-Fructose-1,6-bisphosphate 1-phosphohydrolase, EC 3.1.3.11
   H2O, water + Fructose 1,6-bisphosphate => Orthophosphate + 2 H+, proton + D-Fructose 6-phosphate  (chloroplast)
   Genes: lcl_NC_033800.1_prot_XP_020274185.1_75

2. D-glyceraldehyde-3-phosphate:NADP+ oxidoreductase (phosphorylating), EC 1.2.1.13, 1.2.1.59
   NADPH + H+, proton + 3-Phospho-D-glyceroyl phosphate => NADP+ + Orthophosphate + Glyceraldehyde 3-phosphate  (chloroplast)
   Genes: (At1g12900 and (lcl_NC_033797.1_prot_XP_020260218.1_647 or lcl_NC_033797.1_prot_XP_020260219.1_646)) or ((lcl_NC_033797.1_prot_XP_020260218.1_647 or lcl_NC_033797.1_prot_XP_020260219.1_646) and At3g26650)

3. D-glyceraldehyde-3-phosphate aldose-ketose-isomerase, EC 5.3.1.1
   Glyceraldehyde 3-phosphate <=> Dihydroxyacetone phosphate  (chloroplast)
   Genes: LOC109851488

4. D-fructose-1,6-bisphosphate D-glyceraldehyde-3-phosphate-lyase (glycerone-phosphate-forming), EC 4.1.2.13
   Fructose 1,6-bisphosphate <=> 4 H+, proton + Dihydroxyacetone phosphate + Glyceraldehyde 3-phosphate  (chloroplast)
   Genes: LOC109823730 or LOC109829034 or LOC109830359 or lcl_NC_033794.1_prot_XP_020251673.1_3302 or lcl_NC_033795.1_prot_XP_020253196.1_1027 or lcl_NC_033799.1_prot_XP_020269693.1_987 or lcl_NC_033802.1_prot_XP_020245675.1_1168

5. D-Fructose 6-phosphate:D-glyceraldehyde-3-phosphate glycolaldehyde transferase, EC 2.2.1.1
   D-Fructose 6-phosphate + Glyceraldehyde 3-phosphate <=> 2 H+, proton + Xylulose 5-phosphate + Erythrose 4-phosphate  (chloroplast)
   Genes: lcl_NC_033797.1_prot_XP_020260770.1_1429 or lcl_NC_033800.1_prot_XP_020272032.1_3276 or lcl_NC_033803.1_prot_XP_020247525.1_183 or lcl_NC_033803.1_prot_XP_020247526.1_182

6. D-Ribulose-5-phosphate 3-epimerase, EC 5.1.3.1
   Ribulose 5-phosphate <=> Xylulose 5-phosphate  (chloroplast)
   Genes: LOC109833913 or LOC109848060 or lcl_NC_033796.1_prot_XP_020257362.1_2383 or lcl_NC_033800.1_prot_XP_020272958.1_4191

7. sedoheptulose 1,7-bisphosphate D-glyceraldehyde-3-phosphate-lyase, EC 4.1.2.13
   Sedoheptulose 1,7-bisphosphate <=> Dihydroxyacetone phosphate + Erythrose 4-phosphate  (chloroplast)
   Genes: LOC109823730 or LOC109829034 or LOC109830359 or lcl_NC_033794.1_prot_XP_020251673.1_3302 or lcl_NC_033795.1_prot_XP_020253196.1_1027 or lcl_NC_033799.1_prot_XP_020269693.1_987 or lcl_NC_033802.1_prot_XP_020245675.1_1168

8. Sedoheptulose 1,7-bisphosphate 1-phosphohydrolase, EC 3.1.3.11, 3.1.3.37
   H2O, water + Sedoheptulose 1,7-bisphosphate => Orthophosphate + Sedoheptulose 7-phosphate  (chloroplast)
   Genes: LOC109848061 or lcl_NC_033800.1_prot_XP_020272960.1_57

9. Ru5P kinase, EC 2.7.1.19
   Adenosine 5-triphosphate + Ribulose 5-phosphate => Adenosine 5-diphosphate + H+, proton + Ribulose 1,5-bisphosphate  (chloroplast)

10. ATP:3-phospho-D-glycerate 1-phosphotransferase, EC 2.7.2.3
   Adenosine 5-triphosphate + 3-Phosphoglycerate <=> Adenosine 5-diphosphate + 3-Phospho-D-glyceroyl phosphate  (chloroplast)
   Genes: LOC109833408 or lcl_NC_033796.1_prot_XP_020256647.1_1484 or lcl_NC_033796.1_prot_XP_020256648.1_1485 or lcl_NC_033800.1_prot_XP_020274886.1_4562

11. RuBisCO, EC 4.1.1.39
   H2O, water + CO2, carbon dioxide + Ribulose 1,5-bisphosphate => 2 H+, proton + 2 3-Phosphoglycerate + rubisco carboxylation/oxygenation constraint  (chloroplast)
   Genes: ((lcl_NC_033798.1_prot_XP_020268437.1_1872 or rbcL_GeneID:33018184_ribulose_1) and At1g67090) or ((lcl_NC_033798.1_prot_XP_020268437.1_1872 or rbcL_GeneID:33018184_ribulose_1) and At5g38410) or ((lcl_NC_033798.1_prot_XP_020268437.1_1872 or rbcL_GeneID:33018184_ribulose_1) and At5g38420) or ((lcl_NC_033798.1_prot_XP_020268437.1_1872 or rbcL_GeneID:33018184_ribulose_1) and At5g38430)

Genes: lcl_NC_033800.1_prot_XP_020274185.1_75, LOC109851488, At1g12900, lcl_NC_033797.1_prot_XP_020260218.1_647, lcl_NC_033797.1_prot_XP_020260219.1_646, At3g26650, lcl_NC_033797.1_prot_XP_020260770.1_1429, lcl_NC_033800.1_prot_XP_020272032.1_3276, lcl_NC_033803.1_prot_XP_020247525.1_183, lcl_NC_033803.1_prot_XP_020247526.1_182, LOC109823730, LOC109829034, LOC109830359, lcl_NC_033794.1_prot_XP_020251673.1_3302, lcl_NC_033795.1_prot_XP_020253196.1_1027, lcl_NC_033799.1_prot_XP_020269693.1_987, lcl_NC_033802.1_prot_XP_020245675.1_1168, LOC109833408, lcl_NC_033796.1_prot_XP_020256647.1_1484, lcl_NC_033796.1_prot_XP_020256648.1_1485, lcl_NC_033800.1_prot_XP_020274886.1_4562, LOC109833913, LOC109848060, lcl_NC_033796.1_prot_XP_020257362.1_2383, lcl_NC_033800.1_prot_XP_020272958.1_4191, LOC109848061, lcl_NC_033800.1_prot_XP_020272960.1_57, lcl_NC_033798.1_prot_XP_020268437.1_1872, rbcL_GeneID:33018184_ribulose_1, At1g67090, At5g38410, At5g38420, At5g38430

Subsystem: MetaCyc:Calvin-Benson-Bassham cycle